One subsystem of AGORA2 Bacillus cereus VD200, a genome-scale metabolic model of Bacillus cereus VD200, version 2.01: 38 reactions and 75 genes.

reaction | equation | compartment | EC | gene rule | PMID
2-Hydroxy-3-keto-5-methylthiopentenyl-1-phosphate isomerase | 2-Hydroxy-3-keto-5-methylthiopentenyl-1-phosphate -> 2,3-diketo-5-methylthio-1-phosphopentane | cytosol | 5.3.2.5 | WP_000014179.1 or IKG_RS20180 | -
Acireductone Synthase (Homo Sapiens) | 2,3-diketo-5-methylthio-1-phosphopentane + H2O -> 1,2-Dihydroxy-5-(Methylthio)Pent-1-En-3-One + H+ + phosphate | cytosol | - | WP_000027448.1 or IKG_RS20185 | -
Acireductone Dixoygenase 1 (Homo Sapiens) | 1,2-Dihydroxy-5-(Methylthio)Pent-1-En-3-One + O2 -> 2-keto-4-methylthiobutyrate + Formate + H+ | cytosol | - | IKG_RS20195 | -
2-keto-4-methylthiobutyrate transamination | 2-keto-4-methylthiobutyrate + L-glutamate -> 2-Oxoglutarate + L-methionine | cytosol | 2.6.1.5, 2.6.1.57 | IKG_RS20175 or IKG_RS29055 | -
Methionine Adenosyltransferase | ATP + H2O + L-methionine -> S-Adenosyl-L-methionine + phosphate + Diphosphate | cytosol | 2.5.1.6 | IKG_RS23995 | -
Methyltransferase | 5 Methyltetrahydropteroyltri L glutamate + S-Adenosyl-L-homocysteine + H+ <-> S-Adenosyl-L-methionine + Tetrahydropteroyltri L glutamate | cytosol | 2.1.1.- | WP_001007608.1 or IKG_RS20000 | -
S-Adenosyl-L-methionine DNA cytosine-5--methyltransferase | S-Adenosyl-L-methionine + DNA cytosine -> S-Adenosyl-L-homocysteine + DNA 5-methylcytosine + H+ | cytosol | - | IKG_RS22050 | -
Adenosylhomocysteinase | S-Adenosyl-L-homocysteine + H2O <-> Adenosine + L-homocysteine | cytosol | 3.3.1.1 | IKG_RS01325 or WP_000816763.1 or WP_001007282.1 or WP_000844912.1 or IKG_RS14115 or WP_000806319.1 or IKG_RS14110 or IKG_RS07690 or WP_000798724.1 or WP_000709539.1 or WP_000184427.1 or WP_001004346.1 or IKG_RS21470 | -
O-Acetyl-L-homoserine acetate-lyase | O-Acetyl-L-homoserine + Reduced thioredoxin + thiosulfate(2-) <-> Acetate + H+ + L-homocysteine + Sulfite + Oxidized thioredoxin | cytosol | 2.5.1.49 | IKG_RS21460 or IKG_RS27150 | -
cysteine synthase (Thiosulfate) | O-Acetyl-L-serine + Reduced thioredoxin + thiosulfate(2-) <-> Acetate + L-cysteine + H+ + Sulfite + Oxidized thioredoxin | cytosol | 2.5.1.47 | WP_001103877.1 or IKG_RS27925 or IKG_RS08570 | -
Cysteine Desulfhydrase | L-cysteine + H2O -> Hydrogen sulfide + Ammonium + Pyruvate | cytosol | 4.4.1.1 | IKG_RS22035 or (IKG_RS21465 or WP_000122299.1 or WP_001175822.1 or WP_001201908.1 or IKG_RS24730) | -
O-acetylhomoserine (thiol)-lyase | O-Acetyl-L-homoserine + Hydrogen sulfide -> Acetate + H+ + L-homocysteine | cytosol | 2.5.1.49 | 1053244.3.5398.peg | -
Cystathionine Beta-Synthase | L-homocysteine + L-serine -> L-cystathionine + H2O | cytosol | 4.2.1.22 | 1053244.3.1663_5.peg or 1053244.3.4384_8.peg or 1053244.3.5544_5.peg | -
Cystathionine G-Lyase | L-cystathionine + H2O -> 2-Oxobutanoate + L-cysteine + Ammonium | cytosol | 4.4.1.1 | IKG_RS22035 | -
O-Acetyl-L-homoserine succinate-lyase (adding cysteine) | O-Acetyl-L-homoserine + L-cysteine -> Acetate + L-cystathionine + H+ | cytosol | 2.5.1.48 | 1053244.3.4269.peg | -
cystathionine b-lyase | L-cystathionine + H2O -> L-homocysteine + Ammonium + Pyruvate | cytosol | 4.4.1.8 | 1053244.3.4908_13.peg | -
Methionine Synthase | 5-Methyltetrahydrofolate + L-homocysteine -> H+ + L-methionine + 5,6,7,8-Tetrahydrofolate | cytosol | 2.1.1.13 | 1053244.3.4267.peg | -
methionine g lyase | H2O + L-methionine -> 2-Oxobutanoate + Methanethiol + Ammonium | cytosol | 4.4.1.11 | WP_001046611.1 | -
L-methionine methanethiol-lyase | L-methionine <-> 2-Aminobut-2-enoate + Methanethiol | cytosol | - | WP_001046611.1 | -
L-methionine-S-oxide reductase, reversible | L-Methionine Sulfoxide + Reduced thioredoxin <-> H2O + L-methionine + Oxidized thioredoxin | cytosol | 1.8.4.13, 1.8.4.14 | IKG_RS27295 or IKG_RS08635 | -
5 methyltetrahydropteroyltriglutamate homocysteine S methyltransferase | 5 Methyltetrahydropteroyltri L glutamate + L-homocysteine -> L-methionine + Tetrahydropteroyltri L glutamate | cytosol | 2.1.1.14 | 1053244.3.3979_18.peg | -
3-sulfolactate bisulfite-lyase | 3-Sulfolactate <-> H+ + Pyruvate + Sulfite | cytosol | - | WP_050552314.1 or IKG_RS26215 or IKG_RS03720 or IKG_RS15320 | -
3-Mercaptopyruvate:Cyanide Sulfurtransferase | 3-mercaptopyruvate + Sulfite -> Pyruvate + thiosulfate(2-) | cytosol | 2.8.1.2 | WP_000815856.1 or IKG_RS20590 | -
O-succinylhomoserine lyase reversible | L-cysteine + O-Succinyl-L-homoserine <-> L-cystathionine + H+ + Succinate | cytosol | 4.2.99.9 | WP_000103897.1 or IKG_RS21460 | -
cysteine synthase | O-Acetyl-L-serine + Hydrogen sulfide -> Acetate + L-cysteine + H+ | cytosol | 2.5.1.47 | 1053244.3.1663_5.peg or 1053244.3.4384_8.peg or 1053244.3.5544_5.peg | -
O-succinylhomoserine lyase (H2S), irreversible | Hydrogen sulfide + O-Succinyl-L-homoserine -> H+ + L-homocysteine + Succinate | cytosol | 4.2.99.9 | IKG_RS27150 | -
S-adenosylhomocysteine nucleosidase reversible | S-Adenosyl-L-homocysteine + H2O <-> Adenine + S-Ribosyl-L-homocysteine | cytosol | 3.2.2.9 | (IKG_RS22045 or IKG_RS12250 or IKG_RS13690) and (WP_000859293.1 or WP_000151938.1 or IKG_RS22045 or IKG_RS12250 or IKG_RS13690) | -
S-ribosylhomocysteine cleavage enzyme | S-Ribosyl-L-homocysteine -> 4,5-dihydroxy-2,3-pentanedione + L-homocysteine | cytosol | 4.4.1.21 | WP_001141371.1 or IKG_RS24165 | -
S-adenosyl-L-methionine:(S)-corytuberine N-methyltransferase | S-Adenosyl-L-methionine + (S)-Corytuberine <-> S-Adenosyl-L-homocysteine + Magnoflorine | cytosol | - | WP_000444381.1 or IKG_RS05705 | -
S-adenosyl-L-methionine:S-adenosyl-L-methionine 3-amino-3-carboxypropyltransferase | 3 S-Adenosyl-L-methionine <-> 3 5-Methylthioadenosine + 4 H+ + Nicotianamine | cytosol | - | WP_001103877.1 or IKG_RS08570 or IKG_RS27925 | -
homoserine O-trans-acetylase | Acetyl-CoA + L-homoserine <-> O-Acetyl-L-homoserine + CoA | cytosol | 2.3.1.31 | 1053244.3.4745.peg | -
homoserine O-succinyltransferase | L-homoserine + Succinyl-CoA -> CoA + O-Succinyl-L-homoserine | cytosol | 2.3.1.46 | 1053244.3.5397.peg | -
O-succinylhomoserine lyase (elimination) | H2O + O-Succinyl-L-homoserine -> 2-Oxobutanoate + H+ + Ammonium + Succinate | cytosol | - | WP_000103897.1 or IKG_RS21460 | -
3-Mercaptolactate:NAD+ Oxidoreductase | 3-Mercaptolactate + NAD+ <-> H+ + 3-mercaptopyruvate + NADH | cytosol | 1.1.1.27 | IKG_RS09050 or IKG_RS24585 or WP_000715321.1 or WP_000715341.1 or IKG_RS25190 or WP_000820648.1 | -
3-Mercaptopyruvate Sulfurtransferase | hydrogen cyanide + 3-mercaptopyruvate -> H+ + Pyruvate + thiocyanate | cytosol | 2.8.1.2 | WP_000815856.1 or IKG_RS20590 | -
RE3009C | Phosphoadenosine phosphosulfate + Reduced thioredoxin -> 2 H+ + adenosine 3,5-bismonophosphate(4-) + Sulfite + Oxidized thioredoxin | cytosol | - | IKG_RS06825 and IKG_RS06825 | -
Serine acetyltransferase (EC 2.3.1.30) | Acetyl-CoA + L-serine -> O-Acetyl-L-serine + CoA | cytosol | 2.3.1.30 | 1053244.3.11_1.peg or 1053244.3.3956_3.peg | -
L-Serine Ammonia-Lyase Ec:4.3.1.17 | L-serine -> Ammonium + Pyruvate | cytosol | 4.3.1.17 | IKG_RS20700 and IKG_RS20705 | -

Subsystem: Methionine and cysteine metabolism